Pathway: Nucleotide metabolism - Maioricimonas rarisocia
KEGG pathway mri01232
Organism: Maioricimonas rarisocia (Prokaryotes > Bacteria > Planctomycetota > Maioricimonas)
Projected from a reference pathway through KEGG orthologs, so not all of it need apply to this organism.
Class: Pathway map

[Guanine ribonucleotide biosynthesis, IMP => GDP,GTP (module M00050, complete in this genome)]
1) IMP => Xanthosine 5'-phosphate. IMP + NAD+ + H2O <=> Xanthosine 5'-phosphate + NADH + H+ (R01130, EC 1.1.1.205). Catalysed by IMP dehydrogenase: guaB_1 (Mal4_26040).
2) Xanthosine 5'-phosphate => GMP. ATP + Xanthosine 5'-phosphate + Ammonia <=> AMP + Diphosphate + GMP (R01230, EC 6.3.5.2). Catalysed by GMP synthase (glutamine-hydrolysing): guaA_1 (Mal4_37220), guaA_2 (Mal4_37250). Alternatively: ATP + Xanthosine 5'-phosphate + L-Glutamine + H2O <=> AMP + Diphosphate + GMP + L-Glutamate (R01231, EC 6.3.5.2). Catalysed by GMP synthase (glutamine-hydrolysing): guaA_1, guaA_2.
3) GMP <=> GDP. ATP + GMP <=> ADP + GDP (R00332, EC 2.7.4.8). Catalysed by guanylate kinase: gmk (Mal4_33550).
4) GDP <=> GTP. ATP + GDP <=> ADP + GTP (R00330, EC 2.7.4.6). Catalysed by nucleoside-diphosphate kinase: ndk (Mal4_13450).

[Pyrimidine ribonucleotide biosynthesis, UMP => UDP/UTP,CDP/CTP (module M00052, complete in this genome)]
1) UMP <=> UDP. ATP + UMP <=> ADP + UDP (R00158, EC 2.7.4.22). Catalysed by uridylate kinase: pyrH (Mal4_46500).
2) UDP <=> UTP. ATP + UDP <=> ADP + UTP (R00156, EC 2.7.4.6). Catalysed by nucleoside-diphosphate kinase: ndk.
3) UTP => CTP. ATP + UTP + Ammonia <=> ADP + Orthophosphate + CTP (R00571, EC 6.3.4.2). Catalysed by CTP synthase: pyrG (Mal4_17500). Alternatively: ATP + UTP + L-Glutamine + H2O <=> ADP + Orthophosphate + CTP + L-Glutamate (R00573, EC 6.3.4.2). Catalysed by CTP synthase: pyrG.
4) CTP <=> CDP. ATP + CDP <=> ADP + CTP (R00570, EC 2.7.4.6). Catalysed by nucleoside-diphosphate kinase: ndk.

[Adenine ribonucleotide biosynthesis, IMP => ADP,ATP (module M00049, complete in this genome)]
1) IMP => N6-(1,2-Dicarboxyethyl)-AMP. GTP + IMP + L-Aspartate <=> GDP + Orthophosphate + N6-(1,2-Dicarboxyethyl)-AMP (R01135, EC 6.3.4.4). Catalysed by adenylosuccinate synthase: purA (Mal4_08730).
2) N6-(1,2-Dicarboxyethyl)-AMP => AMP. N6-(1,2-Dicarboxyethyl)-AMP <=> Fumarate + AMP (R01083, EC 4.3.2.2). Catalysed by adenylosuccinate lyase: purB (Mal4_01080).
3) AMP <=> ADP. ATP + AMP <=> 2 ADP (R00127, EC 2.7.4.3). Catalysed by adenylate kinase: adk_2 (Mal4_52210).
4) ADP <=> ATP. ATP + NDP <=> ADP + Nucleoside triphosphate (R00331, EC 2.7.4.6). Catalysed by nucleoside-diphosphate kinase: ndk.

[Guanine ribonucleotide degradation, GMP => Urate (module M00959, complete in this genome)]
1) GMP => Guanosine. GMP + H2O <=> Guanosine + Orthophosphate (R01227, EC 3.1.3.5). Catalysed by 5'-nucleotidase: yutF (Mal4_50590); 5'/3'-nucleotidase: surE_1 (Mal4_45240), surE_2 (Mal4_46800); 5'-nucleotidase / UDP-sugar diphosphatase: yfkN (Mal4_16770).
2) Guanosine <=> Guanine. Guanosine + Orthophosphate <=> Guanine + alpha-D-Ribose 1-phosphate (R02147, EC 2.4.2.1). Catalysed by purine-nucleoside phosphorylase: punA_1 (Mal4_07720), punA_2 (Mal4_37510).
3) Guanine => Xanthine. Guanine + H2O <=> Xanthine + Ammonia (R01676, EC 3.5.4.3). Catalysed by guanine deaminase: guaD (Mal4_15780).
4) Xanthine => Urate. Xanthine + NAD+ + H2O <=> Urate + NADH + H+ (R02103, EC 1.17.1.4). Catalysed by xanthine dehydrogenase YagR molybdenum-binding subunit: xdhA_1 (Mal4_21460); xanthine dehydrogenase YagS FAD-binding subunit: cutM_1 (Mal4_21470); xanthine dehydrogenase YagT iron-sulfur-binding subunit: cutS_1 (Mal4_21450).

[Deoxyribonucleotide biosynthesis, ADP/GDP/CDP/UDP => dATP/dGTP/dCTP/dUTP (module M00053, partly present)]
1) ADP => dADP. dADP + Thioredoxin disulfide + H2O <=> Thioredoxin + ADP (R02017, EC 1.17.4.1). Catalysed by ribonucleoside-diphosphate reductase alpha chain: nrdJ (Mal4_16710).
2) dADP <=> dATP. ATP + dADP <=> ADP + dATP (R01137, EC 2.7.4.6). Catalysed by nucleoside-diphosphate kinase: ndk.
3) New starting compound: GDP => dGDP. dGDP + Thioredoxin disulfide + H2O <=> GDP + Thioredoxin (R02019, EC 1.17.4.1). Catalysed by ribonucleoside-diphosphate reductase alpha chain: nrdJ.
4) dGDP <=> dGTP. ATP + dGDP <=> ADP + dGTP (R01857, EC 2.7.4.6). Catalysed by nucleoside-diphosphate kinase: ndk.
5) New starting compound: CDP => dCDP. dCDP + Thioredoxin disulfide + H2O <=> Thioredoxin + CDP (R02024, EC 1.17.4.1). Catalysed by ribonucleoside-diphosphate reductase alpha chain: nrdJ.
6) dCDP <=> dCTP. ATP + dCDP <=> ADP + dCTP (R02326, EC 2.7.4.6). Catalysed by nucleoside-diphosphate kinase: ndk.
7) New starting compound: UDP <=> dUDP. dUDP + Thioredoxin disulfide + H2O <=> Thioredoxin + UDP (R02018, EC 1.17.4.1). Catalysed by ribonucleoside-diphosphate reductase alpha chain: nrdJ.
8) dUDP <=> dUTP. ATP + dUDP <=> ADP + dUTP (R02331, EC 2.7.4.6). Catalysed by nucleoside-diphosphate kinase: ndk.

[Pyrimidine deoxyribonucleotide biosynthesis, UDP => dTTP (module M00938, partly present)]
1) UDP <=> dUDP. Reaction R02018 (nrdJ), as in step 7 of module M00053.
2) dUDP <=> dUTP. Reaction R02331 (ndk), as in step 8 of module M00053.
3) dUTP => dUMP. Reaction R02100. No gene is listed for this step.
4) dUMP => dTMP. 5,10-Methylenetetrahydrofolate + dUMP + NADPH + H+ <=> Tetrahydrofolate + dTMP + NADP+ (R06613, EC 2.1.1.148). Catalysed by thymidylate synthase (FAD): thyX (Mal4_25740).
5) dTMP => dTDP. ATP + dTMP <=> ADP + dTDP (R02094, EC 2.7.4.9). Catalysed by dTMP kinase: tmk (Mal4_11680).
6) dTDP <=> dTTP. ATP + dTDP <=> ADP + dTTP (R02093, EC 2.7.4.6). Catalysed by nucleoside-diphosphate kinase: ndk.

[Adenine ribonucleotide degradation, AMP => Urate (module M00958, partly present)]
1) AMP => IMP. Reaction R00181. No gene is listed for this step.
2) IMP => Inosine. IMP + H2O <=> Inosine + Orthophosphate (R01126, EC 3.1.3.5). Catalysed by 5'-nucleotidase: yutF; 5'/3'-nucleotidase: surE_1, surE_2; 5'-nucleotidase / UDP-sugar diphosphatase: yfkN.
3) From the substrate of step 1: AMP => Adenosine. AMP + H2O <=> Adenosine + Orthophosphate (R00183, EC 3.1.3.5). Catalysed by 5'-nucleotidase: yutF; 5'/3'-nucleotidase: surE_1, surE_2; 5'-nucleotidase / UDP-sugar diphosphatase: yfkN.
4) Adenosine => Inosine. Reaction R01560. No gene is listed for this step.
5) Inosine <=> Hypoxanthine. Inosine + Orthophosphate <=> Hypoxanthine + alpha-D-Ribose 1-phosphate (R01863, EC 2.4.2.1). Catalysed by purine-nucleoside phosphorylase: punA_1, punA_2.
6) Hypoxanthine => Xanthine. Hypoxanthine + NAD+ + H2O <=> Xanthine + NADH + H+ (R01768, EC 1.17.1.4). Catalysed by xanthine dehydrogenase YagR molybdenum-binding subunit: xdhA_1; xanthine dehydrogenase YagS FAD-binding subunit: cutM_1; xanthine dehydrogenase YagT iron-sulfur-binding subunit: cutS_1.
7) Xanthine => Urate. Reaction R02103 (xdhA_1, cutM_1, cutS_1), as in step 4 of module M00959.

[Further reactions]
- Adenine <=> AMP. AMP + Diphosphate <=> Adenine + 5-Phospho-alpha-D-ribose 1-diphosphate (R00190, EC 2.4.2.7). Catalysed by adenine phosphoribosyltransferase: apt (Mal4_32910).
- Adenine => Hypoxanthine. Adenine + H2O <=> Hypoxanthine + Ammonia (R01244, EC 3.5.4.2). Catalysed by adenine deaminase: Mal4_54820.
- Hypoxanthine => IMP. IMP + Diphosphate <=> Hypoxanthine + 5-Phospho-alpha-D-ribose 1-diphosphate (R01132, EC 2.4.2.8). Catalysed by hypoxanthine phosphoribosyltransferase: hpt (Mal4_28860).
- dGMP => Deoxyguanosine. dGMP + H2O <=> Deoxyguanosine + Orthophosphate (R01968, EC 3.1.3.5). Catalysed by 5'-nucleotidase: yutF; 5'/3'-nucleotidase: surE_1, surE_2; 5'-nucleotidase / UDP-sugar diphosphatase: yfkN.
- Deoxyguanosine <=> Guanine. Deoxyguanosine + Orthophosphate <=> Guanine + 2-Deoxy-D-ribose 1-phosphate (R01969, EC 2.4.2.1). Catalysed by purine-nucleoside phosphorylase: punA_1, punA_2.
- Guanine => GMP. GMP + Diphosphate <=> Guanine + 5-Phospho-alpha-D-ribose 1-diphosphate (R01229, EC 2.4.2.8). Catalysed by hypoxanthine phosphoribosyltransferase: hpt.
- dGMP <=> dGDP. ATP + dGMP <=> ADP + dGDP (R02090, EC 2.7.4.8). Catalysed by guanylate kinase: gmk.
- Cytosine => Uracil. Cytosine + H2O <=> Uracil + Ammonia (R00974, EC 3.5.4.1). Catalysed by cytosine/creatinine deaminase: tadA_2 (Mal4_16920).
- Uracil => UMP. UMP + Diphosphate <=> Uracil + 5-Phospho-alpha-D-ribose 1-diphosphate (R00966, EC 2.4.2.9). Catalysed by uracil phosphoribosyltransferase: upp (Mal4_37500).
- UMP => Uridine. UMP + H2O <=> Uridine + Orthophosphate (R00963, EC 3.1.3.5). Catalysed by 5'-nucleotidase: yutF; 5'/3'-nucleotidase: surE_1, surE_2; 5'-nucleotidase / UDP-sugar diphosphatase: yfkN.
- CMP => Cytidine. CMP + H2O <=> Cytidine + Orthophosphate (R00511, EC 3.1.3.5). Catalysed by 5'-nucleotidase: yutF; 5'/3'-nucleotidase: surE_1, surE_2; 5'-nucleotidase / UDP-sugar diphosphatase: yfkN.
- CMP <=> CDP. ATP + CMP <=> ADP + CDP (R00512, EC 2.7.4.25). Catalysed by CMP/dCMP kinase: cmk (Mal4_10550).
- Cytidine => Uridine. Cytidine + H2O <=> Uridine + Ammonia (R01878, EC 3.5.4.5). Catalysed by cytidine deaminase: cdd (Mal4_28930).
- dUMP => dUDP. ATP + dUMP <=> ADP + dUDP (R02098, EC 2.7.4.9). Catalysed by dTMP kinase: tmk.
- dUMP => Deoxyuridine. dUMP + H2O <=> Deoxyuridine + Orthophosphate (R02102, EC 3.1.3.5). Catalysed by 5'-nucleotidase: yutF; 5'/3'-nucleotidase: surE_1, surE_2; 5'-nucleotidase / UDP-sugar diphosphatase: yfkN.
- dCMP => Deoxycytidine. dCMP + H2O <=> Deoxycytidine + Orthophosphate (R01664, EC 3.1.3.5). Catalysed by 5'-nucleotidase: yutF; 5'/3'-nucleotidase: surE_1, surE_2; 5'-nucleotidase / UDP-sugar diphosphatase: yfkN.
- dCMP <=> dCDP. ATP + dCMP <=> ADP + dCDP (R01665, EC 2.7.4.25). Catalysed by CMP/dCMP kinase: cmk.
- Deoxycytidine => Deoxyuridine. Deoxycytidine + H2O <=> Deoxyuridine + Ammonia (R02485, EC 3.5.4.5). Catalysed by cytidine deaminase: cdd.
- dCTP => dUTP. dCTP + H2O <=> dUTP + Ammonia (R02325, EC 3.5.4.13). Catalysed by dCTP deaminase: dcd_1 (Mal4_05850), dcd_2 (Mal4_19010).
- dTMP => Thymidine. dTMP + H2O <=> Thymidine + Orthophosphate (R01569, EC 3.1.3.5). Catalysed by 5'-nucleotidase: yutF; 5'/3'-nucleotidase: surE_1, surE_2; 5'-nucleotidase / UDP-sugar diphosphatase: yfkN.
- dTTP => dTMP. dTTP + H2O <=> dTMP + Diphosphate (R11323, EC 3.6.1.9, 3.6.1.-). Catalysed by nucleoside triphosphate diphosphatase: mazG (Mal4_42910); nucleoside triphosphate pyrophosphatase: yhdE (Mal4_00210).
- Adenosine <=> Adenine. Adenosine + Orthophosphate <=> Adenine + alpha-D-Ribose 1-phosphate (R01561, EC 2.4.2.1). Catalysed by purine-nucleoside phosphorylase: punA_1, punA_2.
- Xanthine => Xanthosine 5'-phosphate. Xanthosine 5'-phosphate + Diphosphate <=> Xanthine + 5-Phospho-alpha-D-ribose 1-diphosphate (R02142, EC 2.4.2.8). Catalysed by hypoxanthine phosphoribosyltransferase: hpt.
- Xanthosine 5'-phosphate => Xanthosine. Xanthosine 5'-phosphate + H2O <=> Xanthosine + Orthophosphate (R02719, EC 3.1.3.5). Catalysed by 5'-nucleotidase: yutF; 5'/3'-nucleotidase: surE_1, surE_2; 5'-nucleotidase / UDP-sugar diphosphatase: yfkN.
- Xanthosine <=> Xanthine. Xanthosine + Orthophosphate <=> Xanthine + alpha-D-Ribose 1-phosphate (R02297, EC 2.4.2.1). Catalysed by purine-nucleoside phosphorylase: punA_1, punA_2.
- ATP => AMP. ATP + H2O <=> AMP + Diphosphate (R00087, EC 3.6.1.9). Catalysed by nucleoside triphosphate diphosphatase: mazG.
- GTP => GMP. GTP + H2O <=> GMP + Diphosphate (R00426, EC 3.6.1.9). Catalysed by nucleoside triphosphate diphosphatase: mazG.
- UTP => UMP. UTP + H2O <=> UMP + Diphosphate (R00662, EC 3.6.1.9, 3.6.1.-). Catalysed by nucleoside triphosphate diphosphatase: mazG; nucleoside triphosphate pyrophosphatase: yhdE.
- CTP => CMP. CTP + H2O <=> CMP + Diphosphate (R00515, EC 3.6.1.9, 3.6.1.-). Catalysed by nucleoside triphosphate diphosphatase: mazG; nucleoside triphosphate pyrophosphatase: yhdE.
- XTP => Xanthosine 5'-phosphate. XTP + H2O <=> Xanthosine 5'-phosphate + Diphosphate (R02720, EC 3.6.1.66). Catalysed by XTP/dITP diphosphohydrolase: Mal4_06950.
- dIDP <=> dITP. ATP + dIDP <=> ADP + dITP (R03530, EC 2.7.4.6). Catalysed by nucleoside-diphosphate kinase: ndk.
- dITP => 2'-Deoxyinosine 5'-phosphate. dITP + H2O <=> 2'-Deoxyinosine 5'-phosphate + Diphosphate (R03531, EC 3.6.1.66). Catalysed by XTP/dITP diphosphohydrolase: Mal4_06950.
- 2'-Deoxyinosine 5'-phosphate => Deoxyinosine. 2'-Deoxyinosine 5'-phosphate + H2O <=> Deoxyinosine + Orthophosphate (R12958, EC 3.1.3.5). Catalysed by 5'-nucleotidase: yutF; 5'/3'-nucleotidase: surE_1, surE_2; 5'-nucleotidase / UDP-sugar diphosphatase: yfkN.
- Deoxyinosine <=> Hypoxanthine. Deoxyinosine + Orthophosphate <=> Hypoxanthine + 2-Deoxy-D-ribose 1-phosphate (R02748, EC 2.4.2.1). Catalysed by purine-nucleoside phosphorylase: punA_1, punA_2.
- IDP <=> ITP. ATP + IDP <=> ADP + ITP (R00722, EC 2.7.4.6). Catalysed by nucleoside-diphosphate kinase: ndk.
- dAMP <=> dADP. ATP + dAMP <=> ADP + dADP (R01547, EC 2.7.4.3). Catalysed by adenylate kinase: adk_2.
- dAMP => Deoxyadenosine. dAMP + H2O <=> Deoxyadenosine + Orthophosphate (R02088, EC 3.1.3.5). Catalysed by 5'-nucleotidase: yutF; 5'/3'-nucleotidase: surE_1, surE_2; 5'-nucleotidase / UDP-sugar diphosphatase: yfkN.
- Deoxyadenosine <=> Adenine. Deoxyadenosine + Orthophosphate <=> Adenine + 2-Deoxy-D-ribose 1-phosphate (R02557, EC 2.4.2.1). Catalysed by purine-nucleoside phosphorylase: punA_1, punA_2.

[Modules complete in this genome]
- Adenine ribonucleotide biosynthesis, IMP => ADP,ATP (M00049)
- Guanine ribonucleotide biosynthesis, IMP => GDP,GTP (M00050)
- Pyrimidine ribonucleotide biosynthesis, UMP => UDP/UTP,CDP/CTP (M00052)
- Guanine ribonucleotide degradation, GMP => Urate (M00959)
